sedoheptulose bisphosphate bypass in an organism or community that the file does not name
Subsystem of L_lactis_3A (DriesClose/Validation-PaRMMoSaHN), a genome-scale metabolic model of an organism or community that the file does not name. It holds 4 reactions and 1 gene.

1. D-fructose-1,6-bisphosphate D-glyceraldehyde-3-phosphate-lyase (glycerone-phosphate-forming) (rxn00786_c0), EC 4.1.2.13, 4.1.2.7
   D-fructose-1,6-bisphosphate <-> Glycerone-phosphate + Glyceraldehyde3-phosphate  (cytosol)
   Genes: EABAIN_10665

2. Sedoheptulose 1,7-bisphosphate D-glyceraldehyde-3-phosphate-lyase (rxn01334_c0), EC 4.1.2.13, 4.1.2.7
   Sedoheptulose 1,7-bisphosphate <-> D-Erythrose4-phosphate + Glycerone-phosphate  (cytosol)
   Genes: EABAIN_10665

3. D-Fructose 1-phosphate D-glyceraldehyde-3-phosphate-lyase (rxn01870_c0), EC 4.1.2.13, 4.1.2.7
   D-fructose-1-phosphate <-> Glycerone-phosphate + D-Glyceraldehyde  (cytosol)
   Genes: EABAIN_10665

4. beta-D-fructose-1,6-bisphosphate D-glyceraldehyde-3-phosphate-lyase (glycerone-phosphate-forming) (rxn15116_c0), EC 4.1.2.13, 4.1.2.7
   1,6-di-O-phosphonato-beta-D-fructofuranose <-> Glycerone-phosphate + Glyceraldehyde3-phosphate  (cytosol)
   Genes: EABAIN_10665